One subsystem of AGORA2 Escherichia coli Nissle 1917, a genome-scale metabolic model of Escherichia coli Nissle 1917, version 2.01: 26 reactions and 47 genes.

- Citrate ⇌ cis-Aconitate + H2O in the cytosol. aconitase (half-reaction A, Citrate hydro-lyase) (EC 4.2.1.3), encoded by ECOLIN_RS00660 or (ECOLIN_RS07705 and ECOLIN_RS07705).
- cis-Aconitate + H2O ⇌ Isocitrate in the cytosol. aconitase (half-reaction B, Isocitrate hydro-lyase) (EC 4.2.1.3), encoded by ECOLIN_RS00660 or (ECOLIN_RS07705 and ECOLIN_RS07705).
- Isocitrate + NAD+ → 2-Oxoglutarate + CO2 + NADH in the cytosol. isocitrate dehydrogenase NAD irreversible, no gene assigned.
- 2-Oxoglutarate + H+ + Thiamine diphosphate → 3-Carboxy-1-hydroxypropyl-ThPP + CO2 in the cytosol. 2-oxoglutarate dehydrogenase (EC 1.2.4.2), encoded by 316435.3.2415_13.peg or 316435.3.2416_12.peg or 316435.3.2417_11.peg or 316435.3.2833_11.peg or 316435.3.2834_12.peg or 316435.3.3890_13.peg.
- 3-Carboxy-1-hydroxypropyl-ThPP + lipoamide ⇌ S-Succinyldihydrolipoamide + Thiamine diphosphate in the cytosol. 3-Carboxy-1-hydroxypropyl-ThPP:lipoamide (EC 1.2.4.2), encoded by 316435.3.2415_13.peg or 316435.3.2416_12.peg or 316435.3.2417_11.peg or 316435.3.2833_11.peg or 316435.3.2834_12.peg or 316435.3.3890_13.peg.
- Isocitrate + NADP+ → 2-Oxoglutarate + CO2 + NADPH in the cytosol. Isocitrate Dehydrogenase (NADP) (EC 1.1.1.42), encoded by 316435.3.4082_7.peg or 316435.3.433_7.peg.
- Isocitrate → glyoxylate + Succinate in the cytosol. Isocitrate lyase (EC 4.1.3.1), encoded by 316435.3.2472_41.peg.
- FAD + Succinate → FADH2 + Fumarate in the cytosol. succinate dehydrogenase, no gene assigned.
- Fumarate + Menaquinol 8 → Menaquinone 8 + Succinate in the cytosol. fumarate reductase (EC 1.3.99.1), encoded by 316435.3.2708_26.peg or 316435.3.2709_24.peg.
- L-malate + Menaquinone 8 → Menaquinol 8 + Oxaloacetate in the cytosol. Malate dehydrogenase (menaquinone 8 as acceptor) (EC 1.1.5.4), encoded by 316435.3.4506_40.peg.
- L-malate + NAD+ ⇌ H+ + NADH + Oxaloacetate in the cytosol. Malate Dehydrogenase (EC 1.1.1.299, 1.1.1.37), encoded by 316435.3.1796_38.peg or 316435.3.2014_38.peg or 316435.3.2411_38.peg or 316435.3.2905_38.peg.
- ITP(3-) + Oxaloacetate → CO2 + IDP(3-) + Phosphoenolpyruvate in the cytosol. ITP oxaloacetate carboxy lyase adding ITP phosphoenolpyruvate forming, irreversible, encoded by ECOLIN_RS20735.
- Citrate + CoA + H+ ⇌ Acetyl-CoA + H2O + Oxaloacetate in the cytosol. Oxaloacetate synthase, reversible (EC 2.3.3.1, 2.3.3.3, 4.1.3.7), encoded by 316435.3.3490.peg.
- ATP + Oxaloacetate → ADP + CO2 + Phosphoenolpyruvate in the cytosol. phosphoenolpyruvate carboxykinase (EC 4.1.1.49), encoded by ECOLIN_RS19435.
- Menaquinone 8 + Succinate → Fumarate + Menaquinol 8 in the cytosol. succinate dehydrogenase (irreversible) (menaquinone8), encoded by 316435.3.3492_29.peg or 316435.3.3493_33.peg.
- 2-Demethylmenaquinol 8 + Fumarate → 2-Demethylmenaquinone 8 + Succinate in the cytosol. fumarate reductase (EC 1.3.99.1), encoded by 316435.3.2708_26.peg or 316435.3.2709_24.peg.
- Ubiquinone-8 + Succinate → Fumarate + Ubiquinol-8 in the cytosol. succinate dehydrogenase (irreversible) (EC 1.3.5.2), encoded by 316435.3.3492_29.peg or 316435.3.3493_33.peg.
- Fumarate + Ubiquinol-8 → Ubiquinone-8 + Succinate in the cytosol. fumarate reductase (EC 1.3.99.1), no gene assigned.
- ATP + CoA + Succinate ⇌ ADP + phosphate + Succinyl-CoA in the cytosol. succinyl-CoA synthetase (ADP-forming) (EC 6.2.1.5), encoded by 316435.3.2413_20.peg or 316435.3.2414_21.peg or 316435.3.2835_21.peg or 316435.3.2836_20.peg.
- dihydrolipoamide + Succinyl-CoA → S-Succinyldihydrolipoamide + CoA in the cytosol. succinyl-CoA:enzyme N6-(dihydrolipoyl)lysine S-succinyltransferase, irreversible, encoded by 316435.3.2415_13.peg or 316435.3.2416_12.peg or 316435.3.2417_11.peg or 316435.3.2833_11.peg or 316435.3.2834_12.peg or 316435.3.3890_13.peg.
- Fumarate + H2O ⇌ L-malate in the cytosol. Fumarase (EC 4.2.1.2), encoded by 316435.3.2675_34.peg or 316435.3.2694_36.peg or 316435.3.862_36.peg or 316435.3.863_34.peg.
- FAD + L-malate → FADH2 + Oxaloacetate in the cytosol. (S)-Malate:FAD oxidoreductase, irreversible, encoded by WP_000758067.1 or ECOLIN_RS12910.
- L-malate + Ubiquinone-8 → Oxaloacetate + Ubiquinol-8 in the cytosol. Malate dehydrogenase (ubiquinone 8 as acceptor) (EC 1.1.5.4), encoded by 316435.3.4506_40.peg.
- L-malate + NAD+ → CO2 + NADH + Pyruvate in the cytosol. malic enzyme (NAD) (EC 1.1.1.38), encoded by ECOLIN_RS08525 or WP_000433460.1.
- Citrate → Acetate + Oxaloacetate in the cytosol. Citrate Lyase (EC 4.1.3.6), encoded by ECOLIN_RS03365 or ECOLIN_RS03360 or ECOLIN_RS03370.
- FADH2 + Ubiquinone-8 ⇌ FAD + Ubiquinol-8 in the cytosol. succinate dehyrdogenase (EC 1.3.99.1), encoded by ((ECOLIN_RS24150 or ECOLIN_RS24410 or ECOLIN_RS03855 or WP_000775540.1) and (ECOLIN_RS03860 or ECOLIN_RS24145 or ECOLIN_RS26280)) or ECOLIN_RS03845 or ECOLIN_RS03850.

Genes: 316435.3.2415_13.peg, 316435.3.2416_12.peg, 316435.3.2417_11.peg, 316435.3.2833_11.peg, 316435.3.2834_12.peg, 316435.3.3890_13.peg, ECOLIN_RS00660, ECOLIN_RS07705, ECOLIN_RS03365, ECOLIN_RS03360, ECOLIN_RS03370, 316435.3.2708_26.peg, 316435.3.2709_24.peg, 316435.3.2675_34.peg, 316435.3.2694_36.peg, 316435.3.862_36.peg, 316435.3.863_34.peg, 316435.3.4082_7.peg, 316435.3.433_7.peg, 316435.3.2472_41.peg, WP_000758067.1, ECOLIN_RS12910, 316435.3.1796_38.peg, 316435.3.2014_38.peg, 316435.3.2411_38.peg, 316435.3.2905_38.peg, 316435.3.4506_40.peg, ECOLIN_RS08525, WP_000433460.1, ECOLIN_RS20735, 316435.3.3490.peg, ECOLIN_RS19435, ECOLIN_RS24150, ECOLIN_RS24410, ECOLIN_RS03855, WP_000775540.1, ECOLIN_RS03860, ECOLIN_RS24145, ECOLIN_RS26280, ECOLIN_RS03845, ECOLIN_RS03850, 316435.3.3492_29.peg, 316435.3.3493_33.peg, 316435.3.2413_20.peg, 316435.3.2414_21.peg, 316435.3.2835_21.peg, 316435.3.2836_20.peg

Subsystem: Citric acid cycle